modelKMX_hLF (edkerk/pcSecYeastSpecies): Reactions with no subsystem (part 101 of 113)
Organism: an organism or community that the file does not name
17128 reactions and 738 genes.

- 2017 ATP + 4034 H2O + 2017 GTP + 89 Val-tRNA(Val) + 68 Ile-tRNA(Ile) + 61 Leu-tRNA(Leu) + Trp-tRNA(Trp) + 13 Met-tRNA(Met) + 3 Cys-tRNA(Cys) + 17 His-tRNA(His) + 17 Tyr-tRNA(Tyr) + 67 Ala-tRNA(Ala) + 49 Asn-tRNA(Asn) + 22 Gln-tRNA(Gln) + 31 Gly-tRNA(Gly) + 64 Lys-tRNA(Lys) + 21 Phe-tRNA(Phe) + 29 Pro-tRNA(Pro) + 153 Ser-tRNA(Ser) + 122 Thr-tRNA(Thr) + 59 Asp-tRNA(Asp) + 15 s_0428 + 107 s_0748 => 4034 H+ + 2017 ADP + 4034 phosphate + 2017 GDP + 89 tRNA(Val), cytoplasmic + 68 tRNA(Ile), cytoplasmic + 61 tRNA(Leu), cytoplasmic + tRNA(Trp), cytoplasmic + 13 tRNA(Met), cytoplasmic + 3 tRNA(Cys), cytoplasmic + 17 tRNA(His), cytoplasmic + 17 tRNA(Tyr), cytoplasmic + 67 tRNA(Ala), cytoplasmic + 49 tRNA(Asn), cytoplasmic + 22 tRNA(Gln), cytoplasmic + 31 tRNA(Gly), cytoplasmic + 64 tRNA(Lys), cytoplasmic + 21 tRNA(Phe), cytoplasmic + 29 tRNA(Pro), cytoplasmic + 153 tRNA(Ser), cytoplasmic + 122 tRNA(Thr), cytoplasmic + 59 tRNA(Asp), cytoplasmic + 15 s_1583 + 107 s_1591 + KLMA 30502 peptide in the cytoplasm. r_KLMA_30502_peptide_translation, no gene assigned.
- 665 ATP + 1330 H2O + 665 GTP + 20 Val-tRNA(Val) + 18 Ile-tRNA(Ile) + 32 Leu-tRNA(Leu) + 14 Trp-tRNA(Trp) + 9 Met-tRNA(Met) + 4 Cys-tRNA(Cys) + 7 His-tRNA(His) + 18 Tyr-tRNA(Tyr) + 17 Ala-tRNA(Ala) + 14 Asn-tRNA(Asn) + 11 Gln-tRNA(Gln) + 18 Gly-tRNA(Gly) + 18 Lys-tRNA(Lys) + 21 Phe-tRNA(Phe) + 12 Pro-tRNA(Pro) + 21 Ser-tRNA(Ser) + 9 Thr-tRNA(Thr) + 22 Asp-tRNA(Asp) + 19 s_0428 + 28 s_0748 => 1330 H+ + 665 ADP + 1330 phosphate + 665 GDP + 20 tRNA(Val), cytoplasmic + 18 tRNA(Ile), cytoplasmic + 32 tRNA(Leu), cytoplasmic + 14 tRNA(Trp), cytoplasmic + 9 tRNA(Met), cytoplasmic + 4 tRNA(Cys), cytoplasmic + 7 tRNA(His), cytoplasmic + 18 tRNA(Tyr), cytoplasmic + 17 tRNA(Ala), cytoplasmic + 14 tRNA(Asn), cytoplasmic + 11 tRNA(Gln), cytoplasmic + 18 tRNA(Gly), cytoplasmic + 18 tRNA(Lys), cytoplasmic + 21 tRNA(Phe), cytoplasmic + 12 tRNA(Pro), cytoplasmic + 21 tRNA(Ser), cytoplasmic + 9 tRNA(Thr), cytoplasmic + 22 tRNA(Asp), cytoplasmic + 19 s_1583 + 28 s_1591 + KLMA 30512 peptide in the cytoplasm. r_KLMA_30512_peptide_translation, no gene assigned.
- 1947 ATP + 3894 H2O + 1947 GTP + 76 Val-tRNA(Val) + 77 Ile-tRNA(Ile) + 116 Leu-tRNA(Leu) + 5 Trp-tRNA(Trp) + 17 Met-tRNA(Met) + 8 Cys-tRNA(Cys) + 18 His-tRNA(His) + 28 Tyr-tRNA(Tyr) + 63 Ala-tRNA(Ala) + 50 Asn-tRNA(Asn) + 28 Gln-tRNA(Gln) + 36 Gly-tRNA(Gly) + 74 Lys-tRNA(Lys) + 26 Phe-tRNA(Phe) + 30 Pro-tRNA(Pro) + 79 Ser-tRNA(Ser) + 60 Thr-tRNA(Thr) + 63 Asp-tRNA(Asp) + 42 s_0428 + 77 s_0748 => 3894 H+ + 1947 ADP + 3894 phosphate + 1947 GDP + 76 tRNA(Val), cytoplasmic + 77 tRNA(Ile), cytoplasmic + 116 tRNA(Leu), cytoplasmic + 5 tRNA(Trp), cytoplasmic + 17 tRNA(Met), cytoplasmic + 8 tRNA(Cys), cytoplasmic + 18 tRNA(His), cytoplasmic + 28 tRNA(Tyr), cytoplasmic + 63 tRNA(Ala), cytoplasmic + 50 tRNA(Asn), cytoplasmic + 28 tRNA(Gln), cytoplasmic + 36 tRNA(Gly), cytoplasmic + 74 tRNA(Lys), cytoplasmic + 26 tRNA(Phe), cytoplasmic + 30 tRNA(Pro), cytoplasmic + 79 tRNA(Ser), cytoplasmic + 60 tRNA(Thr), cytoplasmic + 63 tRNA(Asp), cytoplasmic + 42 s_1583 + 77 s_1591 + KLMA 30519 peptide in the cytoplasm. r_KLMA_30519_peptide_translation, no gene assigned.
- 1091 ATP + 2182 H2O + 1091 GTP + 45 Val-tRNA(Val) + 35 Ile-tRNA(Ile) + 51 Leu-tRNA(Leu) + Trp-tRNA(Trp) + 4 Met-tRNA(Met) + 3 Cys-tRNA(Cys) + 11 His-tRNA(His) + 10 Tyr-tRNA(Tyr) + 57 Ala-tRNA(Ala) + 30 Asn-tRNA(Asn) + 11 Gln-tRNA(Gln) + 29 Gly-tRNA(Gly) + 47 Lys-tRNA(Lys) + 22 Phe-tRNA(Phe) + 22 Pro-tRNA(Pro) + 37 Ser-tRNA(Ser) + 28 Thr-tRNA(Thr) + 48 Asp-tRNA(Asp) + 13 s_0428 + 41 s_0748 => 2182 H+ + 1091 ADP + 2182 phosphate + 1091 GDP + 45 tRNA(Val), cytoplasmic + 35 tRNA(Ile), cytoplasmic + 51 tRNA(Leu), cytoplasmic + tRNA(Trp), cytoplasmic + 4 tRNA(Met), cytoplasmic + 3 tRNA(Cys), cytoplasmic + 11 tRNA(His), cytoplasmic + 10 tRNA(Tyr), cytoplasmic + 57 tRNA(Ala), cytoplasmic + 30 tRNA(Asn), cytoplasmic + 11 tRNA(Gln), cytoplasmic + 29 tRNA(Gly), cytoplasmic + 47 tRNA(Lys), cytoplasmic + 22 tRNA(Phe), cytoplasmic + 22 tRNA(Pro), cytoplasmic + 37 tRNA(Ser), cytoplasmic + 28 tRNA(Thr), cytoplasmic + 48 tRNA(Asp), cytoplasmic + 13 s_1583 + 41 s_1591 + KLMA 30546 peptide in the cytoplasm. r_KLMA_30546_peptide_translation, no gene assigned.
- 1723 ATP + 3446 H2O + 1723 GTP + 35 Val-tRNA(Val) + 76 Ile-tRNA(Ile) + 106 Leu-tRNA(Leu) + 6 Trp-tRNA(Trp) + 20 Met-tRNA(Met) + 5 Cys-tRNA(Cys) + 14 His-tRNA(His) + 28 Tyr-tRNA(Tyr) + 26 Ala-tRNA(Ala) + 51 Asn-tRNA(Asn) + 41 Gln-tRNA(Gln) + 15 Gly-tRNA(Gly) + 70 Lys-tRNA(Lys) + 55 Phe-tRNA(Phe) + 24 Pro-tRNA(Pro) + 84 Ser-tRNA(Ser) + 46 Thr-tRNA(Thr) + 67 Asp-tRNA(Asp) + 25 s_0428 + 67 s_0748 => 3446 H+ + 1723 ADP + 3446 phosphate + 1723 GDP + 35 tRNA(Val), cytoplasmic + 76 tRNA(Ile), cytoplasmic + 106 tRNA(Leu), cytoplasmic + 6 tRNA(Trp), cytoplasmic + 20 tRNA(Met), cytoplasmic + 5 tRNA(Cys), cytoplasmic + 14 tRNA(His), cytoplasmic + 28 tRNA(Tyr), cytoplasmic + 26 tRNA(Ala), cytoplasmic + 51 tRNA(Asn), cytoplasmic + 41 tRNA(Gln), cytoplasmic + 15 tRNA(Gly), cytoplasmic + 70 tRNA(Lys), cytoplasmic + 55 tRNA(Phe), cytoplasmic + 24 tRNA(Pro), cytoplasmic + 84 tRNA(Ser), cytoplasmic + 46 tRNA(Thr), cytoplasmic + 67 tRNA(Asp), cytoplasmic + 25 s_1583 + 67 s_1591 + KLMA 30694 peptide in the cytoplasm. r_KLMA_30694_peptide_translation, no gene assigned.
- 1163 ATP + 2326 H2O + 1163 GTP + 42 Val-tRNA(Val) + 44 Ile-tRNA(Ile) + 77 Leu-tRNA(Leu) + 15 Trp-tRNA(Trp) + 11 Met-tRNA(Met) + 6 Cys-tRNA(Cys) + 10 His-tRNA(His) + 26 Tyr-tRNA(Tyr) + 45 Ala-tRNA(Ala) + 29 Asn-tRNA(Asn) + 17 Gln-tRNA(Gln) + 36 Gly-tRNA(Gly) + 24 Lys-tRNA(Lys) + 32 Phe-tRNA(Phe) + 23 Pro-tRNA(Pro) + 41 Ser-tRNA(Ser) + 33 Thr-tRNA(Thr) + 23 Asp-tRNA(Asp) + 23 s_0428 + 24 s_0748 => 2326 H+ + 1163 ADP + 2326 phosphate + 1163 GDP + 42 tRNA(Val), cytoplasmic + 44 tRNA(Ile), cytoplasmic + 77 tRNA(Leu), cytoplasmic + 15 tRNA(Trp), cytoplasmic + 11 tRNA(Met), cytoplasmic + 6 tRNA(Cys), cytoplasmic + 10 tRNA(His), cytoplasmic + 26 tRNA(Tyr), cytoplasmic + 45 tRNA(Ala), cytoplasmic + 29 tRNA(Asn), cytoplasmic + 17 tRNA(Gln), cytoplasmic + 36 tRNA(Gly), cytoplasmic + 24 tRNA(Lys), cytoplasmic + 32 tRNA(Phe), cytoplasmic + 23 tRNA(Pro), cytoplasmic + 41 tRNA(Ser), cytoplasmic + 33 tRNA(Thr), cytoplasmic + 23 tRNA(Asp), cytoplasmic + 23 s_1583 + 24 s_1591 + KLMA 40137 peptide in the cytoplasm. r_KLMA_40137_peptide_translation, no gene assigned.
- 607 ATP + 1214 H2O + 607 GTP + 13 Val-tRNA(Val) + 15 Ile-tRNA(Ile) + 39 Leu-tRNA(Leu) + 3 Trp-tRNA(Trp) + 7 Met-tRNA(Met) + 2 Cys-tRNA(Cys) + 6 His-tRNA(His) + 19 Tyr-tRNA(Tyr) + 20 Ala-tRNA(Ala) + 13 Asn-tRNA(Asn) + 12 Gln-tRNA(Gln) + 21 Gly-tRNA(Gly) + 20 Lys-tRNA(Lys) + 18 Phe-tRNA(Phe) + 5 Pro-tRNA(Pro) + 24 Ser-tRNA(Ser) + 12 Thr-tRNA(Thr) + 19 Asp-tRNA(Asp) + 13 s_0428 + 22 s_0748 => 1214 H+ + 607 ADP + 1214 phosphate + 607 GDP + 13 tRNA(Val), cytoplasmic + 15 tRNA(Ile), cytoplasmic + 39 tRNA(Leu), cytoplasmic + 3 tRNA(Trp), cytoplasmic + 7 tRNA(Met), cytoplasmic + 2 tRNA(Cys), cytoplasmic + 6 tRNA(His), cytoplasmic + 19 tRNA(Tyr), cytoplasmic + 20 tRNA(Ala), cytoplasmic + 13 tRNA(Asn), cytoplasmic + 12 tRNA(Gln), cytoplasmic + 21 tRNA(Gly), cytoplasmic + 20 tRNA(Lys), cytoplasmic + 18 tRNA(Phe), cytoplasmic + 5 tRNA(Pro), cytoplasmic + 24 tRNA(Ser), cytoplasmic + 12 tRNA(Thr), cytoplasmic + 19 tRNA(Asp), cytoplasmic + 13 s_1583 + 22 s_1591 + KLMA 40185 peptide in the cytoplasm. r_KLMA_40185_peptide_translation, no gene assigned.
- 315 ATP + 630 H2O + 315 GTP + 9 Val-tRNA(Val) + 16 Ile-tRNA(Ile) + 15 Leu-tRNA(Leu) + Trp-tRNA(Trp) + 8 Met-tRNA(Met) + 3 Cys-tRNA(Cys) + 3 His-tRNA(His) + 7 Tyr-tRNA(Tyr) + 7 Ala-tRNA(Ala) + 5 Asn-tRNA(Asn) + 6 Gln-tRNA(Gln) + 4 Gly-tRNA(Gly) + 11 Lys-tRNA(Lys) + 6 Phe-tRNA(Phe) + Pro-tRNA(Pro) + 14 Ser-tRNA(Ser) + 9 Thr-tRNA(Thr) + 12 Asp-tRNA(Asp) + 8 s_0428 + 12 s_0748 => 630 H+ + 315 ADP + 630 phosphate + 315 GDP + 9 tRNA(Val), cytoplasmic + 16 tRNA(Ile), cytoplasmic + 15 tRNA(Leu), cytoplasmic + tRNA(Trp), cytoplasmic + 8 tRNA(Met), cytoplasmic + 3 tRNA(Cys), cytoplasmic + 3 tRNA(His), cytoplasmic + 7 tRNA(Tyr), cytoplasmic + 7 tRNA(Ala), cytoplasmic + 5 tRNA(Asn), cytoplasmic + 6 tRNA(Gln), cytoplasmic + 4 tRNA(Gly), cytoplasmic + 11 tRNA(Lys), cytoplasmic + 6 tRNA(Phe), cytoplasmic + tRNA(Pro), cytoplasmic + 14 tRNA(Ser), cytoplasmic + 9 tRNA(Thr), cytoplasmic + 12 tRNA(Asp), cytoplasmic + 8 s_1583 + 12 s_1591 + KLMA 40289 peptide in the cytoplasm. r_KLMA_40289_peptide_translation, no gene assigned.
- 381 ATP + 762 H2O + 381 GTP + 12 Val-tRNA(Val) + 14 Ile-tRNA(Ile) + 26 Leu-tRNA(Leu) + Trp-tRNA(Trp) + 4 Met-tRNA(Met) + 5 His-tRNA(His) + 6 Tyr-tRNA(Tyr) + 12 Ala-tRNA(Ala) + 9 Asn-tRNA(Asn) + 6 Gln-tRNA(Gln) + 12 Gly-tRNA(Gly) + 14 Lys-tRNA(Lys) + 7 Phe-tRNA(Phe) + 7 Pro-tRNA(Pro) + 13 Ser-tRNA(Ser) + 7 Thr-tRNA(Thr) + 15 Asp-tRNA(Asp) + 5 s_0428 + 15 s_0748 => 762 H+ + 381 ADP + 762 phosphate + 381 GDP + 12 tRNA(Val), cytoplasmic + 14 tRNA(Ile), cytoplasmic + 26 tRNA(Leu), cytoplasmic + tRNA(Trp), cytoplasmic + 4 tRNA(Met), cytoplasmic + 5 tRNA(His), cytoplasmic + 6 tRNA(Tyr), cytoplasmic + 12 tRNA(Ala), cytoplasmic + 9 tRNA(Asn), cytoplasmic + 6 tRNA(Gln), cytoplasmic + 12 tRNA(Gly), cytoplasmic + 14 tRNA(Lys), cytoplasmic + 7 tRNA(Phe), cytoplasmic + 7 tRNA(Pro), cytoplasmic + 13 tRNA(Ser), cytoplasmic + 7 tRNA(Thr), cytoplasmic + 15 tRNA(Asp), cytoplasmic + 5 s_1583 + 15 s_1591 + KLMA 40330 peptide in the cytoplasm. r_KLMA_40330_peptide_translation, no gene assigned.
- 333 ATP + 666 H2O + 333 GTP + 7 Val-tRNA(Val) + 11 Ile-tRNA(Ile) + 20 Leu-tRNA(Leu) + 3 Trp-tRNA(Trp) + 5 Met-tRNA(Met) + 5 Cys-tRNA(Cys) + 3 His-tRNA(His) + 4 Tyr-tRNA(Tyr) + 5 Ala-tRNA(Ala) + 10 Asn-tRNA(Asn) + 6 Gln-tRNA(Gln) + 8 Gly-tRNA(Gly) + 10 Lys-tRNA(Lys) + 6 Phe-tRNA(Phe) + 16 Pro-tRNA(Pro) + 16 Ser-tRNA(Ser) + 3 Thr-tRNA(Thr) + 10 Asp-tRNA(Asp) + 6 s_0428 + 12 s_0748 => 666 H+ + 333 ADP + 666 phosphate + 333 GDP + 7 tRNA(Val), cytoplasmic + 11 tRNA(Ile), cytoplasmic + 20 tRNA(Leu), cytoplasmic + 3 tRNA(Trp), cytoplasmic + 5 tRNA(Met), cytoplasmic + 5 tRNA(Cys), cytoplasmic + 3 tRNA(His), cytoplasmic + 4 tRNA(Tyr), cytoplasmic + 5 tRNA(Ala), cytoplasmic + 10 tRNA(Asn), cytoplasmic + 6 tRNA(Gln), cytoplasmic + 8 tRNA(Gly), cytoplasmic + 10 tRNA(Lys), cytoplasmic + 6 tRNA(Phe), cytoplasmic + 16 tRNA(Pro), cytoplasmic + 16 tRNA(Ser), cytoplasmic + 3 tRNA(Thr), cytoplasmic + 10 tRNA(Asp), cytoplasmic + 6 s_1583 + 12 s_1591 + KLMA 40380 peptide in the cytoplasm. r_KLMA_40380_peptide_translation, no gene assigned.
- 293 ATP + 586 H2O + 293 GTP + 7 Val-tRNA(Val) + 14 Ile-tRNA(Ile) + 15 Leu-tRNA(Leu) + 2 Trp-tRNA(Trp) + 6 Met-tRNA(Met) + 3 Cys-tRNA(Cys) + 8 His-tRNA(His) + 7 Tyr-tRNA(Tyr) + 6 Ala-tRNA(Ala) + 7 Asn-tRNA(Asn) + 3 Gln-tRNA(Gln) + 5 Gly-tRNA(Gly) + 12 Lys-tRNA(Lys) + 6 Phe-tRNA(Phe) + 3 Pro-tRNA(Pro) + 11 Ser-tRNA(Ser) + 11 Thr-tRNA(Thr) + 7 Asp-tRNA(Asp) + 6 s_0428 + 7 s_0748 => 586 H+ + 293 ADP + 586 phosphate + 293 GDP + 7 tRNA(Val), cytoplasmic + 14 tRNA(Ile), cytoplasmic + 15 tRNA(Leu), cytoplasmic + 2 tRNA(Trp), cytoplasmic + 6 tRNA(Met), cytoplasmic + 3 tRNA(Cys), cytoplasmic + 8 tRNA(His), cytoplasmic + 7 tRNA(Tyr), cytoplasmic + 6 tRNA(Ala), cytoplasmic + 7 tRNA(Asn), cytoplasmic + 3 tRNA(Gln), cytoplasmic + 5 tRNA(Gly), cytoplasmic + 12 tRNA(Lys), cytoplasmic + 6 tRNA(Phe), cytoplasmic + 3 tRNA(Pro), cytoplasmic + 11 tRNA(Ser), cytoplasmic + 11 tRNA(Thr), cytoplasmic + 7 tRNA(Asp), cytoplasmic + 6 s_1583 + 7 s_1591 + KLMA 40448 peptide in the cytoplasm. r_KLMA_40448_peptide_translation, no gene assigned.
- 1563 ATP + 3126 H2O + 1563 GTP + 41 Val-tRNA(Val) + 37 Ile-tRNA(Ile) + 91 Leu-tRNA(Leu) + 16 Trp-tRNA(Trp) + 21 Met-tRNA(Met) + 10 Cys-tRNA(Cys) + 16 His-tRNA(His) + 39 Tyr-tRNA(Tyr) + 35 Ala-tRNA(Ala) + 42 Asn-tRNA(Asn) + 19 Gln-tRNA(Gln) + 43 Gly-tRNA(Gly) + 49 Lys-tRNA(Lys) + 45 Phe-tRNA(Phe) + 36 Pro-tRNA(Pro) + 59 Ser-tRNA(Ser) + 57 Thr-tRNA(Thr) + 48 Asp-tRNA(Asp) + 38 s_0428 + 39 s_0748 => 3126 H+ + 1563 ADP + 3126 phosphate + 1563 GDP + 41 tRNA(Val), cytoplasmic + 37 tRNA(Ile), cytoplasmic + 91 tRNA(Leu), cytoplasmic + 16 tRNA(Trp), cytoplasmic + 21 tRNA(Met), cytoplasmic + 10 tRNA(Cys), cytoplasmic + 16 tRNA(His), cytoplasmic + 39 tRNA(Tyr), cytoplasmic + 35 tRNA(Ala), cytoplasmic + 42 tRNA(Asn), cytoplasmic + 19 tRNA(Gln), cytoplasmic + 43 tRNA(Gly), cytoplasmic + 49 tRNA(Lys), cytoplasmic + 45 tRNA(Phe), cytoplasmic + 36 tRNA(Pro), cytoplasmic + 59 tRNA(Ser), cytoplasmic + 57 tRNA(Thr), cytoplasmic + 48 tRNA(Asp), cytoplasmic + 38 s_1583 + 39 s_1591 + KLMA 40481 peptide in the cytoplasm. r_KLMA_40481_peptide_translation, no gene assigned.
- 1277 ATP + 2554 H2O + 1277 GTP + 30 Val-tRNA(Val) + 43 Ile-tRNA(Ile) + 70 Leu-tRNA(Leu) + 4 Trp-tRNA(Trp) + 7 Met-tRNA(Met) + 5 Cys-tRNA(Cys) + 12 His-tRNA(His) + 27 Tyr-tRNA(Tyr) + 40 Ala-tRNA(Ala) + 36 Asn-tRNA(Asn) + 20 Gln-tRNA(Gln) + 17 Gly-tRNA(Gly) + 84 Lys-tRNA(Lys) + 23 Phe-tRNA(Phe) + 20 Pro-tRNA(Pro) + 57 Ser-tRNA(Ser) + 28 Thr-tRNA(Thr) + 45 Asp-tRNA(Asp) + 22 s_0428 + 48 s_0748 => 2554 H+ + 1277 ADP + 2554 phosphate + 1277 GDP + 30 tRNA(Val), cytoplasmic + 43 tRNA(Ile), cytoplasmic + 70 tRNA(Leu), cytoplasmic + 4 tRNA(Trp), cytoplasmic + 7 tRNA(Met), cytoplasmic + 5 tRNA(Cys), cytoplasmic + 12 tRNA(His), cytoplasmic + 27 tRNA(Tyr), cytoplasmic + 40 tRNA(Ala), cytoplasmic + 36 tRNA(Asn), cytoplasmic + 20 tRNA(Gln), cytoplasmic + 17 tRNA(Gly), cytoplasmic + 84 tRNA(Lys), cytoplasmic + 23 tRNA(Phe), cytoplasmic + 20 tRNA(Pro), cytoplasmic + 57 tRNA(Ser), cytoplasmic + 28 tRNA(Thr), cytoplasmic + 45 tRNA(Asp), cytoplasmic + 22 s_1583 + 48 s_1591 + KLMA 40545 peptide in the cytoplasm. r_KLMA_40545_peptide_translation, no gene assigned.
- 1777 ATP + 3554 H2O + 1777 GTP + 64 Val-tRNA(Val) + 50 Ile-tRNA(Ile) + 81 Leu-tRNA(Leu) + 19 Trp-tRNA(Trp) + 6 Met-tRNA(Met) + 7 Cys-tRNA(Cys) + 14 His-tRNA(His) + 33 Tyr-tRNA(Tyr) + 56 Ala-tRNA(Ala) + 43 Asn-tRNA(Asn) + 25 Gln-tRNA(Gln) + 66 Gly-tRNA(Gly) + 64 Lys-tRNA(Lys) + 45 Phe-tRNA(Phe) + 33 Pro-tRNA(Pro) + 55 Ser-tRNA(Ser) + 51 Thr-tRNA(Thr) + 66 Asp-tRNA(Asp) + 27 s_0428 + 83 s_0748 => 3554 H+ + 1777 ADP + 3554 phosphate + 1777 GDP + 64 tRNA(Val), cytoplasmic + 50 tRNA(Ile), cytoplasmic + 81 tRNA(Leu), cytoplasmic + 19 tRNA(Trp), cytoplasmic + 6 tRNA(Met), cytoplasmic + 7 tRNA(Cys), cytoplasmic + 14 tRNA(His), cytoplasmic + 33 tRNA(Tyr), cytoplasmic + 56 tRNA(Ala), cytoplasmic + 43 tRNA(Asn), cytoplasmic + 25 tRNA(Gln), cytoplasmic + 66 tRNA(Gly), cytoplasmic + 64 tRNA(Lys), cytoplasmic + 45 tRNA(Phe), cytoplasmic + 33 tRNA(Pro), cytoplasmic + 55 tRNA(Ser), cytoplasmic + 51 tRNA(Thr), cytoplasmic + 66 tRNA(Asp), cytoplasmic + 27 s_1583 + 83 s_1591 + KLMA 40560 peptide in the cytoplasm. r_KLMA_40560_peptide_translation, no gene assigned.
- 1069 ATP + 2138 H2O + 1069 GTP + 44 Val-tRNA(Val) + 36 Ile-tRNA(Ile) + 64 Leu-tRNA(Leu) + 7 Trp-tRNA(Trp) + 12 Met-tRNA(Met) + 3 Cys-tRNA(Cys) + 10 His-tRNA(His) + 17 Tyr-tRNA(Tyr) + 20 Ala-tRNA(Ala) + 40 Asn-tRNA(Asn) + 21 Gln-tRNA(Gln) + 19 Gly-tRNA(Gly) + 26 Lys-tRNA(Lys) + 24 Phe-tRNA(Phe) + 27 Pro-tRNA(Pro) + 49 Ser-tRNA(Ser) + 28 Thr-tRNA(Thr) + 32 Asp-tRNA(Asp) + 19 s_0428 + 36 s_0748 => 2138 H+ + 1069 ADP + 2138 phosphate + 1069 GDP + 44 tRNA(Val), cytoplasmic + 36 tRNA(Ile), cytoplasmic + 64 tRNA(Leu), cytoplasmic + 7 tRNA(Trp), cytoplasmic + 12 tRNA(Met), cytoplasmic + 3 tRNA(Cys), cytoplasmic + 10 tRNA(His), cytoplasmic + 17 tRNA(Tyr), cytoplasmic + 20 tRNA(Ala), cytoplasmic + 40 tRNA(Asn), cytoplasmic + 21 tRNA(Gln), cytoplasmic + 19 tRNA(Gly), cytoplasmic + 26 tRNA(Lys), cytoplasmic + 24 tRNA(Phe), cytoplasmic + 27 tRNA(Pro), cytoplasmic + 49 tRNA(Ser), cytoplasmic + 28 tRNA(Thr), cytoplasmic + 32 tRNA(Asp), cytoplasmic + 19 s_1583 + 36 s_1591 + KLMA 40599 peptide in the cytoplasm. r_KLMA_40599_peptide_translation, no gene assigned.
- 1247 ATP + 2494 H2O + 1247 GTP + 30 Val-tRNA(Val) + 39 Ile-tRNA(Ile) + 77 Leu-tRNA(Leu) + 6 Trp-tRNA(Trp) + 14 Met-tRNA(Met) + 8 Cys-tRNA(Cys) + 13 His-tRNA(His) + 19 Tyr-tRNA(Tyr) + 30 Ala-tRNA(Ala) + 36 Asn-tRNA(Asn) + 25 Gln-tRNA(Gln) + 17 Gly-tRNA(Gly) + 45 Lys-tRNA(Lys) + 22 Phe-tRNA(Phe) + 29 Pro-tRNA(Pro) + 61 Ser-tRNA(Ser) + 24 Thr-tRNA(Thr) + 41 Asp-tRNA(Asp) + 22 s_0428 + 65 s_0748 => 2494 H+ + 1247 ADP + 2494 phosphate + 1247 GDP + 30 tRNA(Val), cytoplasmic + 39 tRNA(Ile), cytoplasmic + 77 tRNA(Leu), cytoplasmic + 6 tRNA(Trp), cytoplasmic + 14 tRNA(Met), cytoplasmic + 8 tRNA(Cys), cytoplasmic + 13 tRNA(His), cytoplasmic + 19 tRNA(Tyr), cytoplasmic + 30 tRNA(Ala), cytoplasmic + 36 tRNA(Asn), cytoplasmic + 25 tRNA(Gln), cytoplasmic + 17 tRNA(Gly), cytoplasmic + 45 tRNA(Lys), cytoplasmic + 22 tRNA(Phe), cytoplasmic + 29 tRNA(Pro), cytoplasmic + 61 tRNA(Ser), cytoplasmic + 24 tRNA(Thr), cytoplasmic + 41 tRNA(Asp), cytoplasmic + 22 s_1583 + 65 s_1591 + KLMA 40601 peptide in the cytoplasm. r_KLMA_40601_peptide_translation, no gene assigned.
- 427 ATP + 854 H2O + 427 GTP + 17 Val-tRNA(Val) + 13 Ile-tRNA(Ile) + 21 Leu-tRNA(Leu) + 2 Trp-tRNA(Trp) + 4 Met-tRNA(Met) + 3 Cys-tRNA(Cys) + His-tRNA(His) + 5 Tyr-tRNA(Tyr) + 16 Ala-tRNA(Ala) + 13 Asn-tRNA(Asn) + 10 Gln-tRNA(Gln) + 11 Gly-tRNA(Gly) + 10 Lys-tRNA(Lys) + 12 Phe-tRNA(Phe) + 3 Pro-tRNA(Pro) + 17 Ser-tRNA(Ser) + 5 Thr-tRNA(Thr) + 14 Asp-tRNA(Asp) + 19 s_0428 + 17 s_0748 => 854 H+ + 427 ADP + 854 phosphate + 427 GDP + 17 tRNA(Val), cytoplasmic + 13 tRNA(Ile), cytoplasmic + 21 tRNA(Leu), cytoplasmic + 2 tRNA(Trp), cytoplasmic + 4 tRNA(Met), cytoplasmic + 3 tRNA(Cys), cytoplasmic + tRNA(His), cytoplasmic + 5 tRNA(Tyr), cytoplasmic + 16 tRNA(Ala), cytoplasmic + 13 tRNA(Asn), cytoplasmic + 10 tRNA(Gln), cytoplasmic + 11 tRNA(Gly), cytoplasmic + 10 tRNA(Lys), cytoplasmic + 12 tRNA(Phe), cytoplasmic + 3 tRNA(Pro), cytoplasmic + 17 tRNA(Ser), cytoplasmic + 5 tRNA(Thr), cytoplasmic + 14 tRNA(Asp), cytoplasmic + 19 s_1583 + 17 s_1591 + KLMA 40604 peptide in the cytoplasm. r_KLMA_40604_peptide_translation, no gene assigned.
- 389 ATP + 778 H2O + 389 GTP + 6 Val-tRNA(Val) + 5 Ile-tRNA(Ile) + 34 Leu-tRNA(Leu) + 2 Trp-tRNA(Trp) + 9 Met-tRNA(Met) + 5 Cys-tRNA(Cys) + 2 Tyr-tRNA(Tyr) + 12 Ala-tRNA(Ala) + 19 Asn-tRNA(Asn) + 15 Gln-tRNA(Gln) + 4 Gly-tRNA(Gly) + 13 Lys-tRNA(Lys) + 5 Phe-tRNA(Phe) + 9 Pro-tRNA(Pro) + 6 Ser-tRNA(Ser) + 10 Thr-tRNA(Thr) + 15 Asp-tRNA(Asp) + 12 s_0428 + 11 s_0748 => 778 H+ + 389 ADP + 778 phosphate + 389 GDP + 6 tRNA(Val), cytoplasmic + 5 tRNA(Ile), cytoplasmic + 34 tRNA(Leu), cytoplasmic + 2 tRNA(Trp), cytoplasmic + 9 tRNA(Met), cytoplasmic + 5 tRNA(Cys), cytoplasmic + 2 tRNA(Tyr), cytoplasmic + 12 tRNA(Ala), cytoplasmic + 19 tRNA(Asn), cytoplasmic + 15 tRNA(Gln), cytoplasmic + 4 tRNA(Gly), cytoplasmic + 13 tRNA(Lys), cytoplasmic + 5 tRNA(Phe), cytoplasmic + 9 tRNA(Pro), cytoplasmic + 6 tRNA(Ser), cytoplasmic + 10 tRNA(Thr), cytoplasmic + 15 tRNA(Asp), cytoplasmic + 12 s_1583 + 11 s_1591 + KLMA 50133 peptide in the cytoplasm. r_KLMA_50133_peptide_translation, no gene assigned.
- 441 ATP + 882 H2O + 441 GTP + 19 Val-tRNA(Val) + 11 Ile-tRNA(Ile) + 28 Leu-tRNA(Leu) + 6 Trp-tRNA(Trp) + 6 Met-tRNA(Met) + 2 His-tRNA(His) + 6 Tyr-tRNA(Tyr) + 20 Ala-tRNA(Ala) + 8 Asn-tRNA(Asn) + 11 Gln-tRNA(Gln) + 10 Gly-tRNA(Gly) + 19 Lys-tRNA(Lys) + 9 Phe-tRNA(Phe) + 15 Pro-tRNA(Pro) + 11 Ser-tRNA(Ser) + 14 Thr-tRNA(Thr) + 9 Asp-tRNA(Asp) + 5 s_0428 + 11 s_0748 => 882 H+ + 441 ADP + 882 phosphate + 441 GDP + 19 tRNA(Val), cytoplasmic + 11 tRNA(Ile), cytoplasmic + 28 tRNA(Leu), cytoplasmic + 6 tRNA(Trp), cytoplasmic + 6 tRNA(Met), cytoplasmic + 2 tRNA(His), cytoplasmic + 6 tRNA(Tyr), cytoplasmic + 20 tRNA(Ala), cytoplasmic + 8 tRNA(Asn), cytoplasmic + 11 tRNA(Gln), cytoplasmic + 10 tRNA(Gly), cytoplasmic + 19 tRNA(Lys), cytoplasmic + 9 tRNA(Phe), cytoplasmic + 15 tRNA(Pro), cytoplasmic + 11 tRNA(Ser), cytoplasmic + 14 tRNA(Thr), cytoplasmic + 9 tRNA(Asp), cytoplasmic + 5 s_1583 + 11 s_1591 + KLMA 50145 peptide in the cytoplasm. r_KLMA_50145_peptide_translation, no gene assigned.
- 1179 ATP + 2358 H2O + 1179 GTP + 24 Val-tRNA(Val) + 28 Ile-tRNA(Ile) + 80 Leu-tRNA(Leu) + 6 Trp-tRNA(Trp) + 11 Met-tRNA(Met) + 2 Cys-tRNA(Cys) + 9 His-tRNA(His) + 30 Tyr-tRNA(Tyr) + 40 Ala-tRNA(Ala) + 30 Asn-tRNA(Asn) + 20 Gln-tRNA(Gln) + 21 Gly-tRNA(Gly) + 61 Lys-tRNA(Lys) + 24 Phe-tRNA(Phe) + 16 Pro-tRNA(Pro) + 56 Ser-tRNA(Ser) + 22 Thr-tRNA(Thr) + 35 Asp-tRNA(Asp) + 27 s_0428 + 47 s_0748 => 2358 H+ + 1179 ADP + 2358 phosphate + 1179 GDP + 24 tRNA(Val), cytoplasmic + 28 tRNA(Ile), cytoplasmic + 80 tRNA(Leu), cytoplasmic + 6 tRNA(Trp), cytoplasmic + 11 tRNA(Met), cytoplasmic + 2 tRNA(Cys), cytoplasmic + 9 tRNA(His), cytoplasmic + 30 tRNA(Tyr), cytoplasmic + 40 tRNA(Ala), cytoplasmic + 30 tRNA(Asn), cytoplasmic + 20 tRNA(Gln), cytoplasmic + 21 tRNA(Gly), cytoplasmic + 61 tRNA(Lys), cytoplasmic + 24 tRNA(Phe), cytoplasmic + 16 tRNA(Pro), cytoplasmic + 56 tRNA(Ser), cytoplasmic + 22 tRNA(Thr), cytoplasmic + 35 tRNA(Asp), cytoplasmic + 27 s_1583 + 47 s_1591 + KLMA 50340 peptide in the cytoplasm. r_KLMA_50340_peptide_translation, no gene assigned.
- 2679 ATP + 5358 H2O + 2679 GTP + 73 Val-tRNA(Val) + 61 Ile-tRNA(Ile) + 121 Leu-tRNA(Leu) + 12 Trp-tRNA(Trp) + 25 Met-tRNA(Met) + 7 Cys-tRNA(Cys) + 26 His-tRNA(His) + 48 Tyr-tRNA(Tyr) + 89 Ala-tRNA(Ala) + 86 Asn-tRNA(Asn) + 83 Gln-tRNA(Gln) + 46 Gly-tRNA(Gly) + 73 Lys-tRNA(Lys) + 45 Phe-tRNA(Phe) + 71 Pro-tRNA(Pro) + 152 Ser-tRNA(Ser) + 79 Thr-tRNA(Thr) + 84 Asp-tRNA(Asp) + 68 s_0428 + 90 s_0748 => 5358 H+ + 2679 ADP + 5358 phosphate + 2679 GDP + 73 tRNA(Val), cytoplasmic + 61 tRNA(Ile), cytoplasmic + 121 tRNA(Leu), cytoplasmic + 12 tRNA(Trp), cytoplasmic + 25 tRNA(Met), cytoplasmic + 7 tRNA(Cys), cytoplasmic + 26 tRNA(His), cytoplasmic + 48 tRNA(Tyr), cytoplasmic + 89 tRNA(Ala), cytoplasmic + 86 tRNA(Asn), cytoplasmic + 83 tRNA(Gln), cytoplasmic + 46 tRNA(Gly), cytoplasmic + 73 tRNA(Lys), cytoplasmic + 45 tRNA(Phe), cytoplasmic + 71 tRNA(Pro), cytoplasmic + 152 tRNA(Ser), cytoplasmic + 79 tRNA(Thr), cytoplasmic + 84 tRNA(Asp), cytoplasmic + 68 s_1583 + 90 s_1591 + KLMA 50374 peptide in the cytoplasm. r_KLMA_50374_peptide_translation, no gene assigned.
- 297 ATP + 594 H2O + 297 GTP + 3 Val-tRNA(Val) + 8 Ile-tRNA(Ile) + 14 Leu-tRNA(Leu) + 2 Trp-tRNA(Trp) + 9 Met-tRNA(Met) + His-tRNA(His) + 4 Tyr-tRNA(Tyr) + 5 Ala-tRNA(Ala) + 6 Asn-tRNA(Asn) + 16 Gln-tRNA(Gln) + 11 Gly-tRNA(Gly) + 9 Lys-tRNA(Lys) + 9 Phe-tRNA(Phe) + Pro-tRNA(Pro) + 19 Ser-tRNA(Ser) + 10 Thr-tRNA(Thr) + 8 Asp-tRNA(Asp) + 8 s_0428 + 5 s_0748 => 594 H+ + 297 ADP + 594 phosphate + 297 GDP + 3 tRNA(Val), cytoplasmic + 8 tRNA(Ile), cytoplasmic + 14 tRNA(Leu), cytoplasmic + 2 tRNA(Trp), cytoplasmic + 9 tRNA(Met), cytoplasmic + tRNA(His), cytoplasmic + 4 tRNA(Tyr), cytoplasmic + 5 tRNA(Ala), cytoplasmic + 6 tRNA(Asn), cytoplasmic + 16 tRNA(Gln), cytoplasmic + 11 tRNA(Gly), cytoplasmic + 9 tRNA(Lys), cytoplasmic + 9 tRNA(Phe), cytoplasmic + tRNA(Pro), cytoplasmic + 19 tRNA(Ser), cytoplasmic + 10 tRNA(Thr), cytoplasmic + 8 tRNA(Asp), cytoplasmic + 8 s_1583 + 5 s_1591 + KLMA 50394 peptide in the cytoplasm. r_KLMA_50394_peptide_translation, no gene assigned.
- 907 ATP + 1814 H2O + 907 GTP + 28 Val-tRNA(Val) + 37 Ile-tRNA(Ile) + 38 Leu-tRNA(Leu) + 5 Trp-tRNA(Trp) + 13 Met-tRNA(Met) + 5 Cys-tRNA(Cys) + 6 His-tRNA(His) + 21 Tyr-tRNA(Tyr) + 19 Ala-tRNA(Ala) + 16 Asn-tRNA(Asn) + 22 Gln-tRNA(Gln) + 21 Gly-tRNA(Gly) + 39 Lys-tRNA(Lys) + 18 Phe-tRNA(Phe) + 25 Pro-tRNA(Pro) + 41 Ser-tRNA(Ser) + 24 Thr-tRNA(Thr) + 21 Asp-tRNA(Asp) + 22 s_0428 + 32 s_0748 => 1814 H+ + 907 ADP + 1814 phosphate + 907 GDP + 28 tRNA(Val), cytoplasmic + 37 tRNA(Ile), cytoplasmic + 38 tRNA(Leu), cytoplasmic + 5 tRNA(Trp), cytoplasmic + 13 tRNA(Met), cytoplasmic + 5 tRNA(Cys), cytoplasmic + 6 tRNA(His), cytoplasmic + 21 tRNA(Tyr), cytoplasmic + 19 tRNA(Ala), cytoplasmic + 16 tRNA(Asn), cytoplasmic + 22 tRNA(Gln), cytoplasmic + 21 tRNA(Gly), cytoplasmic + 39 tRNA(Lys), cytoplasmic + 18 tRNA(Phe), cytoplasmic + 25 tRNA(Pro), cytoplasmic + 41 tRNA(Ser), cytoplasmic + 24 tRNA(Thr), cytoplasmic + 21 tRNA(Asp), cytoplasmic + 22 s_1583 + 32 s_1591 + KLMA 50404 peptide in the cytoplasm. r_KLMA_50404_peptide_translation, no gene assigned.
- 421 ATP + 842 H2O + 421 GTP + 11 Val-tRNA(Val) + 17 Ile-tRNA(Ile) + 19 Leu-tRNA(Leu) + 2 Trp-tRNA(Trp) + 10 Met-tRNA(Met) + 4 Cys-tRNA(Cys) + 3 His-tRNA(His) + 8 Tyr-tRNA(Tyr) + 16 Ala-tRNA(Ala) + 12 Asn-tRNA(Asn) + 8 Gln-tRNA(Gln) + 8 Gly-tRNA(Gly) + 12 Lys-tRNA(Lys) + 14 Phe-tRNA(Phe) + 5 Pro-tRNA(Pro) + 13 Ser-tRNA(Ser) + 16 Thr-tRNA(Thr) + 12 Asp-tRNA(Asp) + 8 s_0428 + 12 s_0748 => 842 H+ + 421 ADP + 842 phosphate + 421 GDP + 11 tRNA(Val), cytoplasmic + 17 tRNA(Ile), cytoplasmic + 19 tRNA(Leu), cytoplasmic + 2 tRNA(Trp), cytoplasmic + 10 tRNA(Met), cytoplasmic + 4 tRNA(Cys), cytoplasmic + 3 tRNA(His), cytoplasmic + 8 tRNA(Tyr), cytoplasmic + 16 tRNA(Ala), cytoplasmic + 12 tRNA(Asn), cytoplasmic + 8 tRNA(Gln), cytoplasmic + 8 tRNA(Gly), cytoplasmic + 12 tRNA(Lys), cytoplasmic + 14 tRNA(Phe), cytoplasmic + 5 tRNA(Pro), cytoplasmic + 13 tRNA(Ser), cytoplasmic + 16 tRNA(Thr), cytoplasmic + 12 tRNA(Asp), cytoplasmic + 8 s_1583 + 12 s_1591 + KLMA 50417 peptide in the cytoplasm. r_KLMA_50417_peptide_translation, no gene assigned.
- 319 ATP + 638 H2O + 319 GTP + 12 Val-tRNA(Val) + 9 Ile-tRNA(Ile) + 13 Leu-tRNA(Leu) + Trp-tRNA(Trp) + 6 Met-tRNA(Met) + 3 His-tRNA(His) + 12 Tyr-tRNA(Tyr) + 4 Ala-tRNA(Ala) + 11 Asn-tRNA(Asn) + 4 Gln-tRNA(Gln) + 9 Gly-tRNA(Gly) + 10 Lys-tRNA(Lys) + 12 Phe-tRNA(Phe) + 8 Pro-tRNA(Pro) + 10 Ser-tRNA(Ser) + 13 Thr-tRNA(Thr) + 9 Asp-tRNA(Asp) + 5 s_0428 + 8 s_0748 => 638 H+ + 319 ADP + 638 phosphate + 319 GDP + 12 tRNA(Val), cytoplasmic + 9 tRNA(Ile), cytoplasmic + 13 tRNA(Leu), cytoplasmic + tRNA(Trp), cytoplasmic + 6 tRNA(Met), cytoplasmic + 3 tRNA(His), cytoplasmic + 12 tRNA(Tyr), cytoplasmic + 4 tRNA(Ala), cytoplasmic + 11 tRNA(Asn), cytoplasmic + 4 tRNA(Gln), cytoplasmic + 9 tRNA(Gly), cytoplasmic + 10 tRNA(Lys), cytoplasmic + 12 tRNA(Phe), cytoplasmic + 8 tRNA(Pro), cytoplasmic + 10 tRNA(Ser), cytoplasmic + 13 tRNA(Thr), cytoplasmic + 9 tRNA(Asp), cytoplasmic + 5 s_1583 + 8 s_1591 + KLMA 50462 peptide in the cytoplasm. r_KLMA_50462_peptide_translation, no gene assigned.
- 1845 ATP + 3690 H2O + 1845 GTP + 48 Val-tRNA(Val) + 58 Ile-tRNA(Ile) + 120 Leu-tRNA(Leu) + 10 Trp-tRNA(Trp) + 24 Met-tRNA(Met) + 6 Cys-tRNA(Cys) + 11 His-tRNA(His) + 32 Tyr-tRNA(Tyr) + 30 Ala-tRNA(Ala) + 64 Asn-tRNA(Asn) + 50 Gln-tRNA(Gln) + 24 Gly-tRNA(Gly) + 62 Lys-tRNA(Lys) + 42 Phe-tRNA(Phe) + 28 Pro-tRNA(Pro) + 91 Ser-tRNA(Ser) + 55 Thr-tRNA(Thr) + 57 Asp-tRNA(Asp) + 40 s_0428 + 70 s_0748 => 3690 H+ + 1845 ADP + 3690 phosphate + 1845 GDP + 48 tRNA(Val), cytoplasmic + 58 tRNA(Ile), cytoplasmic + 120 tRNA(Leu), cytoplasmic + 10 tRNA(Trp), cytoplasmic + 24 tRNA(Met), cytoplasmic + 6 tRNA(Cys), cytoplasmic + 11 tRNA(His), cytoplasmic + 32 tRNA(Tyr), cytoplasmic + 30 tRNA(Ala), cytoplasmic + 64 tRNA(Asn), cytoplasmic + 50 tRNA(Gln), cytoplasmic + 24 tRNA(Gly), cytoplasmic + 62 tRNA(Lys), cytoplasmic + 42 tRNA(Phe), cytoplasmic + 28 tRNA(Pro), cytoplasmic + 91 tRNA(Ser), cytoplasmic + 55 tRNA(Thr), cytoplasmic + 57 tRNA(Asp), cytoplasmic + 40 s_1583 + 70 s_1591 + KLMA 50522 peptide in the cytoplasm. r_KLMA_50522_peptide_translation, no gene assigned.
- 1637 ATP + 3274 H2O + 1637 GTP + 55 Val-tRNA(Val) + 52 Ile-tRNA(Ile) + 100 Leu-tRNA(Leu) + 3 Trp-tRNA(Trp) + 15 Met-tRNA(Met) + 9 Cys-tRNA(Cys) + 13 His-tRNA(His) + 29 Tyr-tRNA(Tyr) + 39 Ala-tRNA(Ala) + 54 Asn-tRNA(Asn) + 37 Gln-tRNA(Gln) + 19 Gly-tRNA(Gly) + 74 Lys-tRNA(Lys) + 45 Phe-tRNA(Phe) + 12 Pro-tRNA(Pro) + 84 Ser-tRNA(Ser) + 48 Thr-tRNA(Thr) + 41 Asp-tRNA(Asp) + 28 s_0428 + 61 s_0748 => 3274 H+ + 1637 ADP + 3274 phosphate + 1637 GDP + 55 tRNA(Val), cytoplasmic + 52 tRNA(Ile), cytoplasmic + 100 tRNA(Leu), cytoplasmic + 3 tRNA(Trp), cytoplasmic + 15 tRNA(Met), cytoplasmic + 9 tRNA(Cys), cytoplasmic + 13 tRNA(His), cytoplasmic + 29 tRNA(Tyr), cytoplasmic + 39 tRNA(Ala), cytoplasmic + 54 tRNA(Asn), cytoplasmic + 37 tRNA(Gln), cytoplasmic + 19 tRNA(Gly), cytoplasmic + 74 tRNA(Lys), cytoplasmic + 45 tRNA(Phe), cytoplasmic + 12 tRNA(Pro), cytoplasmic + 84 tRNA(Ser), cytoplasmic + 48 tRNA(Thr), cytoplasmic + 41 tRNA(Asp), cytoplasmic + 28 s_1583 + 61 s_1591 + KLMA 50557 peptide in the cytoplasm. r_KLMA_50557_peptide_translation, no gene assigned.
- 95 ATP + 190 H2O + 95 GTP + Val-tRNA(Val) + 4 Leu-tRNA(Leu) + Trp-tRNA(Trp) + 5 Met-tRNA(Met) + His-tRNA(His) + 2 Tyr-tRNA(Tyr) + 2 Ala-tRNA(Ala) + Gln-tRNA(Gln) + Gly-tRNA(Gly) + 6 Lys-tRNA(Lys) + 5 Phe-tRNA(Phe) + 3 Pro-tRNA(Pro) + 2 Ser-tRNA(Ser) + 4 Thr-tRNA(Thr) + 3 Asp-tRNA(Asp) + 4 s_0428 + 2 s_0748 => 190 H+ + 95 ADP + 190 phosphate + 95 GDP + tRNA(Val), cytoplasmic + 4 tRNA(Leu), cytoplasmic + tRNA(Trp), cytoplasmic + 5 tRNA(Met), cytoplasmic + tRNA(His), cytoplasmic + 2 tRNA(Tyr), cytoplasmic + 2 tRNA(Ala), cytoplasmic + tRNA(Gln), cytoplasmic + tRNA(Gly), cytoplasmic + 6 tRNA(Lys), cytoplasmic + 5 tRNA(Phe), cytoplasmic + 3 tRNA(Pro), cytoplasmic + 2 tRNA(Ser), cytoplasmic + 4 tRNA(Thr), cytoplasmic + 3 tRNA(Asp), cytoplasmic + 4 s_1583 + 2 s_1591 + KLMA 50598 peptide in the cytoplasm. r_KLMA_50598_peptide_translation, no gene assigned.
- 725 ATP + 1450 H2O + 725 GTP + 28 Val-tRNA(Val) + 17 Ile-tRNA(Ile) + 40 Leu-tRNA(Leu) + Trp-tRNA(Trp) + 10 Met-tRNA(Met) + 2 Cys-tRNA(Cys) + 10 His-tRNA(His) + 18 Tyr-tRNA(Tyr) + 23 Ala-tRNA(Ala) + 26 Asn-tRNA(Asn) + 11 Gln-tRNA(Gln) + 16 Gly-tRNA(Gly) + 20 Lys-tRNA(Lys) + 18 Phe-tRNA(Phe) + 8 Pro-tRNA(Pro) + 29 Ser-tRNA(Ser) + 18 Thr-tRNA(Thr) + 26 Asp-tRNA(Asp) + 15 s_0428 + 26 s_0748 => 1450 H+ + 725 ADP + 1450 phosphate + 725 GDP + 28 tRNA(Val), cytoplasmic + 17 tRNA(Ile), cytoplasmic + 40 tRNA(Leu), cytoplasmic + tRNA(Trp), cytoplasmic + 10 tRNA(Met), cytoplasmic + 2 tRNA(Cys), cytoplasmic + 10 tRNA(His), cytoplasmic + 18 tRNA(Tyr), cytoplasmic + 23 tRNA(Ala), cytoplasmic + 26 tRNA(Asn), cytoplasmic + 11 tRNA(Gln), cytoplasmic + 16 tRNA(Gly), cytoplasmic + 20 tRNA(Lys), cytoplasmic + 18 tRNA(Phe), cytoplasmic + 8 tRNA(Pro), cytoplasmic + 29 tRNA(Ser), cytoplasmic + 18 tRNA(Thr), cytoplasmic + 26 tRNA(Asp), cytoplasmic + 15 s_1583 + 26 s_1591 + KLMA 60108 peptide in the cytoplasm. r_KLMA_60108_peptide_translation, no gene assigned.
- 341 ATP + 682 H2O + 341 GTP + 18 Val-tRNA(Val) + 9 Ile-tRNA(Ile) + 24 Leu-tRNA(Leu) + 3 Trp-tRNA(Trp) + 6 Met-tRNA(Met) + Cys-tRNA(Cys) + 4 His-tRNA(His) + 7 Tyr-tRNA(Tyr) + 4 Ala-tRNA(Ala) + 10 Asn-tRNA(Asn) + 5 Gln-tRNA(Gln) + 13 Gly-tRNA(Gly) + 12 Lys-tRNA(Lys) + 6 Phe-tRNA(Phe) + 5 Pro-tRNA(Pro) + 17 Ser-tRNA(Ser) + 6 Thr-tRNA(Thr) + 8 Asp-tRNA(Asp) + 5 s_0428 + 7 s_0748 => 682 H+ + 341 ADP + 682 phosphate + 341 GDP + 18 tRNA(Val), cytoplasmic + 9 tRNA(Ile), cytoplasmic + 24 tRNA(Leu), cytoplasmic + 3 tRNA(Trp), cytoplasmic + 6 tRNA(Met), cytoplasmic + tRNA(Cys), cytoplasmic + 4 tRNA(His), cytoplasmic + 7 tRNA(Tyr), cytoplasmic + 4 tRNA(Ala), cytoplasmic + 10 tRNA(Asn), cytoplasmic + 5 tRNA(Gln), cytoplasmic + 13 tRNA(Gly), cytoplasmic + 12 tRNA(Lys), cytoplasmic + 6 tRNA(Phe), cytoplasmic + 5 tRNA(Pro), cytoplasmic + 17 tRNA(Ser), cytoplasmic + 6 tRNA(Thr), cytoplasmic + 8 tRNA(Asp), cytoplasmic + 5 s_1583 + 7 s_1591 + KLMA 60158 peptide in the cytoplasm. r_KLMA_60158_peptide_translation, no gene assigned.
- 1769 ATP + 3538 H2O + 1769 GTP + 60 Val-tRNA(Val) + 42 Ile-tRNA(Ile) + 101 Leu-tRNA(Leu) + 3 Trp-tRNA(Trp) + 11 Met-tRNA(Met) + 4 Cys-tRNA(Cys) + 24 His-tRNA(His) + 28 Tyr-tRNA(Tyr) + 64 Ala-tRNA(Ala) + 43 Asn-tRNA(Asn) + 38 Gln-tRNA(Gln) + 31 Gly-tRNA(Gly) + 70 Lys-tRNA(Lys) + 33 Phe-tRNA(Phe) + 31 Pro-tRNA(Pro) + 76 Ser-tRNA(Ser) + 49 Thr-tRNA(Thr) + 55 Asp-tRNA(Asp) + 33 s_0428 + 88 s_0748 => 3538 H+ + 1769 ADP + 3538 phosphate + 1769 GDP + 60 tRNA(Val), cytoplasmic + 42 tRNA(Ile), cytoplasmic + 101 tRNA(Leu), cytoplasmic + 3 tRNA(Trp), cytoplasmic + 11 tRNA(Met), cytoplasmic + 4 tRNA(Cys), cytoplasmic + 24 tRNA(His), cytoplasmic + 28 tRNA(Tyr), cytoplasmic + 64 tRNA(Ala), cytoplasmic + 43 tRNA(Asn), cytoplasmic + 38 tRNA(Gln), cytoplasmic + 31 tRNA(Gly), cytoplasmic + 70 tRNA(Lys), cytoplasmic + 33 tRNA(Phe), cytoplasmic + 31 tRNA(Pro), cytoplasmic + 76 tRNA(Ser), cytoplasmic + 49 tRNA(Thr), cytoplasmic + 55 tRNA(Asp), cytoplasmic + 33 s_1583 + 88 s_1591 + KLMA 60191 peptide in the cytoplasm. r_KLMA_60191_peptide_translation, no gene assigned.
- 543 ATP + 1086 H2O + 543 GTP + 17 Val-tRNA(Val) + 18 Ile-tRNA(Ile) + 28 Leu-tRNA(Leu) + 2 Trp-tRNA(Trp) + 9 Met-tRNA(Met) + Cys-tRNA(Cys) + 6 His-tRNA(His) + 9 Tyr-tRNA(Tyr) + 9 Ala-tRNA(Ala) + 18 Asn-tRNA(Asn) + 15 Gln-tRNA(Gln) + 12 Gly-tRNA(Gly) + 17 Lys-tRNA(Lys) + 14 Phe-tRNA(Phe) + 13 Pro-tRNA(Pro) + 26 Ser-tRNA(Ser) + 7 Thr-tRNA(Thr) + 18 Asp-tRNA(Asp) + 9 s_0428 + 23 s_0748 => 1086 H+ + 543 ADP + 1086 phosphate + 543 GDP + 17 tRNA(Val), cytoplasmic + 18 tRNA(Ile), cytoplasmic + 28 tRNA(Leu), cytoplasmic + 2 tRNA(Trp), cytoplasmic + 9 tRNA(Met), cytoplasmic + tRNA(Cys), cytoplasmic + 6 tRNA(His), cytoplasmic + 9 tRNA(Tyr), cytoplasmic + 9 tRNA(Ala), cytoplasmic + 18 tRNA(Asn), cytoplasmic + 15 tRNA(Gln), cytoplasmic + 12 tRNA(Gly), cytoplasmic + 17 tRNA(Lys), cytoplasmic + 14 tRNA(Phe), cytoplasmic + 13 tRNA(Pro), cytoplasmic + 26 tRNA(Ser), cytoplasmic + 7 tRNA(Thr), cytoplasmic + 18 tRNA(Asp), cytoplasmic + 9 s_1583 + 23 s_1591 + KLMA 60239 peptide in the cytoplasm. r_KLMA_60239_peptide_translation, no gene assigned.
- 1405 ATP + 2810 H2O + 1405 GTP + 37 Val-tRNA(Val) + 48 Ile-tRNA(Ile) + 65 Leu-tRNA(Leu) + 10 Trp-tRNA(Trp) + 15 Met-tRNA(Met) + 7 Cys-tRNA(Cys) + 19 His-tRNA(His) + 34 Tyr-tRNA(Tyr) + 25 Ala-tRNA(Ala) + 26 Asn-tRNA(Asn) + 14 Gln-tRNA(Gln) + 40 Gly-tRNA(Gly) + 65 Lys-tRNA(Lys) + 30 Phe-tRNA(Phe) + 27 Pro-tRNA(Pro) + 64 Ser-tRNA(Ser) + 42 Thr-tRNA(Thr) + 63 Asp-tRNA(Asp) + 27 s_0428 + 44 s_0748 => 2810 H+ + 1405 ADP + 2810 phosphate + 1405 GDP + 37 tRNA(Val), cytoplasmic + 48 tRNA(Ile), cytoplasmic + 65 tRNA(Leu), cytoplasmic + 10 tRNA(Trp), cytoplasmic + 15 tRNA(Met), cytoplasmic + 7 tRNA(Cys), cytoplasmic + 19 tRNA(His), cytoplasmic + 34 tRNA(Tyr), cytoplasmic + 25 tRNA(Ala), cytoplasmic + 26 tRNA(Asn), cytoplasmic + 14 tRNA(Gln), cytoplasmic + 40 tRNA(Gly), cytoplasmic + 65 tRNA(Lys), cytoplasmic + 30 tRNA(Phe), cytoplasmic + 27 tRNA(Pro), cytoplasmic + 64 tRNA(Ser), cytoplasmic + 42 tRNA(Thr), cytoplasmic + 63 tRNA(Asp), cytoplasmic + 27 s_1583 + 44 s_1591 + KLMA 60272 peptide in the cytoplasm. r_KLMA_60272_peptide_translation, no gene assigned.
- 1953 ATP + 3906 H2O + 1953 GTP + 46 Val-tRNA(Val) + 93 Ile-tRNA(Ile) + 117 Leu-tRNA(Leu) + 15 Trp-tRNA(Trp) + 20 Met-tRNA(Met) + 10 Cys-tRNA(Cys) + 21 His-tRNA(His) + 41 Tyr-tRNA(Tyr) + 47 Ala-tRNA(Ala) + 64 Asn-tRNA(Asn) + 22 Gln-tRNA(Gln) + 36 Gly-tRNA(Gly) + 41 Lys-tRNA(Lys) + 72 Phe-tRNA(Phe) + 43 Pro-tRNA(Pro) + 101 Ser-tRNA(Ser) + 64 Thr-tRNA(Thr) + 52 Asp-tRNA(Asp) + 44 s_0428 + 27 s_0748 => 3906 H+ + 1953 ADP + 3906 phosphate + 1953 GDP + 46 tRNA(Val), cytoplasmic + 93 tRNA(Ile), cytoplasmic + 117 tRNA(Leu), cytoplasmic + 15 tRNA(Trp), cytoplasmic + 20 tRNA(Met), cytoplasmic + 10 tRNA(Cys), cytoplasmic + 21 tRNA(His), cytoplasmic + 41 tRNA(Tyr), cytoplasmic + 47 tRNA(Ala), cytoplasmic + 64 tRNA(Asn), cytoplasmic + 22 tRNA(Gln), cytoplasmic + 36 tRNA(Gly), cytoplasmic + 41 tRNA(Lys), cytoplasmic + 72 tRNA(Phe), cytoplasmic + 43 tRNA(Pro), cytoplasmic + 101 tRNA(Ser), cytoplasmic + 64 tRNA(Thr), cytoplasmic + 52 tRNA(Asp), cytoplasmic + 44 s_1583 + 27 s_1591 + KLMA 60296 peptide in the cytoplasm. r_KLMA_60296_peptide_translation, no gene assigned.
- 1047 ATP + 2094 H2O + 1047 GTP + 34 Val-tRNA(Val) + 28 Ile-tRNA(Ile) + 50 Leu-tRNA(Leu) + 4 Trp-tRNA(Trp) + 16 Met-tRNA(Met) + 9 Cys-tRNA(Cys) + 14 His-tRNA(His) + 15 Tyr-tRNA(Tyr) + 27 Ala-tRNA(Ala) + 38 Asn-tRNA(Asn) + 17 Gln-tRNA(Gln) + 33 Gly-tRNA(Gly) + 30 Lys-tRNA(Lys) + 15 Phe-tRNA(Phe) + 18 Pro-tRNA(Pro) + 61 Ser-tRNA(Ser) + 37 Thr-tRNA(Thr) + 23 Asp-tRNA(Asp) + 25 s_0428 + 29 s_0748 => 2094 H+ + 1047 ADP + 2094 phosphate + 1047 GDP + 34 tRNA(Val), cytoplasmic + 28 tRNA(Ile), cytoplasmic + 50 tRNA(Leu), cytoplasmic + 4 tRNA(Trp), cytoplasmic + 16 tRNA(Met), cytoplasmic + 9 tRNA(Cys), cytoplasmic + 14 tRNA(His), cytoplasmic + 15 tRNA(Tyr), cytoplasmic + 27 tRNA(Ala), cytoplasmic + 38 tRNA(Asn), cytoplasmic + 17 tRNA(Gln), cytoplasmic + 33 tRNA(Gly), cytoplasmic + 30 tRNA(Lys), cytoplasmic + 15 tRNA(Phe), cytoplasmic + 18 tRNA(Pro), cytoplasmic + 61 tRNA(Ser), cytoplasmic + 37 tRNA(Thr), cytoplasmic + 23 tRNA(Asp), cytoplasmic + 25 s_1583 + 29 s_1591 + KLMA 60342 peptide in the cytoplasm. r_KLMA_60342_peptide_translation, no gene assigned.
- 1157 ATP + 2314 H2O + 1157 GTP + 32 Val-tRNA(Val) + 42 Ile-tRNA(Ile) + 74 Leu-tRNA(Leu) + 3 Trp-tRNA(Trp) + 10 Met-tRNA(Met) + 8 Cys-tRNA(Cys) + 10 His-tRNA(His) + 19 Tyr-tRNA(Tyr) + 18 Ala-tRNA(Ala) + 39 Asn-tRNA(Asn) + 33 Gln-tRNA(Gln) + 22 Gly-tRNA(Gly) + 49 Lys-tRNA(Lys) + 28 Phe-tRNA(Phe) + 22 Pro-tRNA(Pro) + 35 Ser-tRNA(Ser) + 30 Thr-tRNA(Thr) + 41 Asp-tRNA(Asp) + 23 s_0428 + 40 s_0748 => 2314 H+ + 1157 ADP + 2314 phosphate + 1157 GDP + 32 tRNA(Val), cytoplasmic + 42 tRNA(Ile), cytoplasmic + 74 tRNA(Leu), cytoplasmic + 3 tRNA(Trp), cytoplasmic + 10 tRNA(Met), cytoplasmic + 8 tRNA(Cys), cytoplasmic + 10 tRNA(His), cytoplasmic + 19 tRNA(Tyr), cytoplasmic + 18 tRNA(Ala), cytoplasmic + 39 tRNA(Asn), cytoplasmic + 33 tRNA(Gln), cytoplasmic + 22 tRNA(Gly), cytoplasmic + 49 tRNA(Lys), cytoplasmic + 28 tRNA(Phe), cytoplasmic + 22 tRNA(Pro), cytoplasmic + 35 tRNA(Ser), cytoplasmic + 30 tRNA(Thr), cytoplasmic + 41 tRNA(Asp), cytoplasmic + 23 s_1583 + 40 s_1591 + KLMA 60344 peptide in the cytoplasm. r_KLMA_60344_peptide_translation, no gene assigned.